Lysine degradation - Rhodococcus aetherivorans PSBB011
KEGG pathway raet00310
Organism: Rhodococcus aetherivorans PSBB011
Genes are placed on KEGG's reference pathway by orthology. The organism may not use every step.
Only part of this genome's gene assignments is listed here.
Class: Metabolism > Amino acid metabolism

Reactions:
5-Aminopentanoate <=> 5-Oxopentanoate. 5-Aminopentanoate + 2-Oxoglutarate <=> 5-Oxopentanoate + L-Glutamate (R02274, EC 2.6.1.48). Catalysed by 4-aminobutyrate aminotransferase / (S)-3-amino-2-methylpropionate transaminase / 5-aminovalerate transaminase: gabT (JQ505_03640).
Enzyme N6-(dihydrolipoyl)lysine => Enzyme N6-(lipoyl)lysine. Enzyme N6-(dihydrolipoyl)lysine + NAD+ <=> Enzyme N6-(lipoyl)lysine + NADH + H+ (R07618, EC 1.8.1.4). Catalysed by dihydrolipoyl dehydrogenase: lpdA (JQ505_07960), lpdA (JQ505_10785).
